Vancomycin resistance - Rhodothermus marinus SG0.5JP17-172
KEGG pathway rmg01502
Organism: Rhodothermus marinus SG0.5JP17-172 (Prokaryotes > Bacteria > Rhodothermota > Rhodothermus)
Derived from the reference map by orthology, which does not show that the pathway is active here.
Class: Human Diseases > Drug resistance: antimicrobial

## Genes
  Rhom172_0133: D-alanine--D-alanine ligase [K01921; EC 6.3.2.4]
  Rhom172_1868: D-alanine--D-alanine ligase [K01921; EC 6.3.2.4]
  Rhom172_1872: Alanine racemase [K01775; EC 5.1.1.1]
  Rhom172_2491: UDP-N-acetylmuramoyl-tripeptide--D-alanyl-D-alanine ligase [K01929; EC 6.3.2.10]
  Rhom172_2719: Phospho-N-acetylmuramoyl-pentapeptide-transferase [K01000; EC 2.7.8.13]
  Rhom172_2716: UDP-N-acetylglucosamine--N-acetylmuramyl-(pentapeptide) pyrophosphoryl-undecaprenol N-acetylglucosamine transferase [K02563; EC 2.4.1.227]
